Base excision repair - Mesomycoplasma hyorhinis MCLD
KEGG pathway mhm03410
Organism: Mesomycoplasma hyorhinis MCLD (Prokaryotes > Bacteria > Mycoplasmatota > Mesomycoplasma)
Genes are placed on KEGG's reference pathway by orthology. The organism may not use every step.
Class: Genetic Information Processing > Replication and repair

[Genes]
  SRH_03905: deoxyribonuclease IV [K01151; EC 3.1.21.2]
  SRH_01535: DNA ligase (NAD+) [K01972; EC 6.5.1.2]
  SRH_00930: uracil-DNA glycosylase [K03648; EC 3.2.2.27]
  SRH_02430: formamidopyrimidine-DNA glycosylase [K10563; EC 3.2.2.23, 4.2.99.18]
